phospholipid biosynthesis CL(16:1(9Z)/15:0cyclo/15:0cyclo/14:0) ) (PW001724)

Organism: Escherichia coli K-12 MG1655
Source: ECMDB

Reactions of these enzymes among the pathway's metabolites:
1. Dihydroxyacetone phosphate + Hydrogen Ion + NADPH => NADP + Glycerol 3-phosphate; enzyme: Glycerol-3-phosphate dehydrogenase [NAD(P)+] (gpsA)
2. DG(19:1(9Z)/18:1(9Z)/0:0) + Hydrogen Ion + Cytidine triphosphate => Pyrophosphate + CDP-DG(19:1(9Z)/18:1(9Z)); enzyme: Phosphatidate cytidylyltransferase (cdsA)
3. CDP-DG(19:1(9Z)/18:1(9Z)) + Glycerol 3-phosphate => Hydrogen Ion + Cytidine monophosphate + PGP(18:1(9Z)/18:1(9Z)); enzyme: CDP-diacylglycerol--glycerol-3-phosphate 3-phosphatidyltransferase (pgsA)
4. PGP(14:1(7Z)/14:1(7Z)) + Water => PG(14:0/16:1(9Z)) + Phosphate; enzyme: Phosphatidylglycerophosphatase A (pgpA), Phosphatidylglycerophosphatase B (pgpB)
5. PS(16:0/14:1(9Z)) + Hydrogen Ion => PE(15:0/15:0) + Carbon dioxide; enzyme: Phosphatidylserine decarboxylase proenzyme (psd)

Proteins:
1-acyl-sn-glycerol-3-phosphate acyltransferase (plsC, b3018, P26647); Acyl carrier protein (acpP, b1094, P0A6A8); CDP-diacylglycerol--glycerol-3-phosphate 3-phosphatidyltransferase (pgsA, b1912, P0ABF8); CDP-diacylglycerol--serine O-phosphatidyltransferase (pssA, b2585, P23830); Glycerol-3-phosphate acyltransferase (plsB, b4041, P0A7A7); Glycerol-3-phosphate dehydrogenase [NAD(P)+] (gpsA, b3608, P0A6S7); Phosphatidate cytidylyltransferase (cdsA, b0175, P0ABG1); Phosphatidylglycerophosphatase A (pgpA, b0418, P18200); Phosphatidylglycerophosphatase B (pgpB, b1278, P0A924); Phosphatidylserine decarboxylase proenzyme (psd, b4160, P0A8K1)

Metabolites:
CDP-DG(19:1(9Z)/18:1(9Z)); CL(16:1(9Z)/15:0cyclo/15:0cyclo/14:0); Carbon dioxide; Coenzyme A; Cytidine monophosphate; Cytidine triphosphate; DG(19:1(9Z)/18:1(9Z)/0:0); Dihydroxyacetone phosphate; Ethanolamine; Glycerol 3-phosphate; Hydrogen ion; L-Serine; LPA(18:1(9Z)/0:0); NADP; NADPH; Octadecenoyl-CoA (N-C18:1CoA); PE(15:0/15:0); PG(14:0/16:1(9Z)); PGP(14:1(7Z)/14:1(7Z)); PGP(18:1(9Z)/18:1(9Z)); PS(16:0/14:1(9Z)); PS(19:iso/18:1(9Z)); Phosphate; Pyrophosphate; Stearoyl-CoA; Water